De Novo Triacylglycerol Biosynthesis TG(16:0/18:2(9Z,12Z)/18:0) (SMP0017951, PW018826)

Organism: Homo sapiens
Category: Metabolic

Description
A triglyceride (TG, triacylglycerol, TAG, or triacylglyceride) is an ester derived from glycerol and three fatty acids. Triglycerides are the main constituents of body fat in humans and other animals, as well as vegetable fat. They are also present in the blood to enable the bidirectional transference of adipose fat and blood glucose from the liver, and are a major component of human skin oils. (Wikipedia) De novo biosynthesis of triglycerides is also known as the phosphatidic acid pathway, and it is mainly associated with the liver and adipose tissue. All membrane-localized enzymes are coloured dark green in the image. First, dihydroxyacetone phosphate (or glycerone phosphate) from glycolysis is used by the cytosolic enzyme glycerol-3-phosphate dehydrogenase [NAD(+)] to synthesize sn-glycerol 3-phosphate. Second, the mitochondrial outer membrane enzyme glycerol-3-phosphate acyltransferase esterifies an acyl-group to the sn-1 position of sn-glycerol 3-phosphate to form 1-acyl-sn-glycerol 3-phosphate (lysophosphatidic acid or LPA). The next three steps are localized to the endoplasmic reticulum membrane. The enzyme 1-acyl-sn-glycerol-3-phosphate acyltransferase converts LPA into phosphatidic acid (1,2-diacyl-sn-glycerol 3-phosphate) by esterifying an acyl-group to the sn-2 position of the glycerol backbone. Next, magnesium-dependent phosphatidate phosphatase catalyzes the conversion of phosphatidic acid into diacylglycerol. Last, the enzyme diacylglycerol O-acyltransferase synthesizes triacylglycerol from diacylglycerol and a fatty acyl-CoA.

Reactions and transport
1. NADH + Dihydroxyacetone phosphate + Hydrogen Ion => NAD + Glycerol 3-phosphate; enzyme: Glycerol-3-phosphate dehydrogenase [NAD(+)], cytoplasmic (GPD1)
2. Palmityl-CoA + Glycerol 3-phosphate => Coenzyme A + LPA(16:0/0:0); enzyme: Glycerol-3-phosphate acyltransferase 1, mitochondrial (GPAM)
3. Linoleoyl-CoA + LPA(16:0/0:0) => Coenzyme A + PA(16:0/18:2(9Z,12Z)); enzyme: 1-acyl-sn-glycerol-3-phosphate acyltransferase alpha (AGPAT1)
4. Water + PA(16:0/18:2(9Z,12Z)) => DG(16:0/18:2(9Z,12Z)/0:0) + Phosphate; enzyme: Phosphatidate phosphatase LPIN1 (LPIN1)
5. Stearoyl-CoA + DG(16:0/18:2(9Z,12Z)/0:0) => Coenzyme A + TG(16:0/18:2(9Z,12Z)/18:0); enzyme: Diacylglycerol O-acyltransferase 1 (DGAT1)

Linked pathways
Glycolysis via Dihydroxyacetone phosphate

Proteins
1-acyl-sn-glycerol-3-phosphate acyltransferase alpha (AGPAT1, Q99943); Diacylglycerol O-acyltransferase 1 (DGAT1, O75907); Glycerol-3-phosphate acyltransferase 1, mitochondrial (GPAM, Q9HCL2); Glycerol-3-phosphate dehydrogenase [NAD(+)], cytoplasmic (GPD1, P21695); Phosphatidate phosphatase LPIN1 (LPIN1, Q14693)

Metabolites
Coenzyme A; DG(16:0/18:2(9Z,12Z)/0:0); Dihydroxyacetone phosphate; Glycerol 3-phosphate; Hydrogen Ion; LPA(16:0/0:0); Linoleoyl-CoA; NAD; NADH; PA(16:0/18:2(9Z,12Z)); Palmityl-CoA; Phosphate; Stearoyl-CoA; TG(16:0/18:2(9Z,12Z)/18:0); Water

References
PMID 18238778, PMID 21873652, PMID 16214399, PMID 8944226, PMID 24549054, PMID 7772607, PMID 14702039, PMID 17974005